Arachidonic acid metabolism in Enterobacter aerogenes EA1509E
Subsystem of Path2Models BMID000000142421, a genome-scale metabolic model of Enterobacter aerogenes EA1509E. It holds 4 reactions and 4 genes.
The model assigns no subsystems; reactions are grouped by the KEGG pathway of their KEGG reaction, so a group may be only a fragment of its pathway. Arrows are two-way because the pipeline did not curate directions.

1. Glutathione: 15-HPETE oxidoreductase, EC 1.11.1.9
   15(S)-HPETE(1-) + 2 glutathione <=> glutathione disulfide(2-) + H2O + 15(S)-HETE(1-)  (intracellular)
   Genes: ST548_p6573

2. Glutathione: 5-HPETE oxidoreductase, EC 1.11.1.9
   2 glutathione + 5(S)-HPTE <=> glutathione disulfide(2-) + H2O + 5-hydroxy-6E,8Z,11Z,14Z-icosatetraenoate  (intracellular)
   Genes: ST548_p6573

3. Phosphatidylcholine 2-acylhydrolase, EC 3.1.1.4
   arachidonate + 1-acylglycerophosphocholine <=> a 1,2-diacyl-sn-glycero-3-phosphocholine + H2O  (intracellular)
   Genes: ST548_p4644

4. (5-Glutamyl)-peptide:amino-acid 5-glutamyltransferase, EC 2.3.2.2
   H(+) + an L-amino acid + leukotriene C4 <=> 5-L-glutamyl amino acid + leukotriene D4  (intracellular)
   Genes: ST548_p4149 or ST548_p7007